AGORA2 Escherichia coli IHE3034: Aminosugar metabolism
Organism: Escherichia coli IHE3034
20 reactions and 35 genes.

1. Hexosaminidase, EC 3.2.1.52
   N,N-diacetylchitobiose + Water <=> 2 N-acetyl-D-glucosamine  (cytosol)
   Genes: WP_000529300.1

2. UDPglucosamine 4-epimerase
   UDP-glucosamine <=> UDP-galactosamine  (cytosol)
   Genes: WP_001265445.1 or ECOK1_RS03925

3. Hexokinase (D-Glucosamine:ATP), EC 2.7.1.1, 2.7.1.8
   ATP + D-Glucosamine => ADP + D-Glucosamine 6-phosphate + proton  (cytosol)
   Genes: WP_001207098.1 or ECOK1_RS12525

4. Glucosamine-6-Phosphate Deaminase, EC 3.5.99.6
   D-Glucosamine 6-phosphate + Water => D-Fructose 6-phosphate + Ammonium  (cytosol)
   Genes: WP_001237072.1 or ECOK1_RS03505 or WP_000766886.1

5. Glutamine-Fructose-6-Phosphate Transaminase, EC 2.6.1.16
   D-Fructose 6-phosphate + L-glutamine => D-Glucosamine 6-phosphate + L-glutamate  (cytosol)
   Genes: 714962.3.4221.peg

6. Phosphoacetylglucosamine Mutase, EC 5.4.2.3
   N-acetyl-D-glucosamine 6-phosphate(2-) <=> N-Acetyl-D-glucosamine 1-phosphate  (cytosol)
   Genes: ECOK1_RS25525 or WP_000090651.1 or WP_000816460.1

7. UDP-N-Acetylglucosamine Diphosphorylase, EC 2.7.7.23
   N-Acetyl-D-glucosamine 1-phosphate + proton + UTP => Diphosphate + UDP-N-acetyl-alpha-D-glucosamine(2-)  (cytosol)
   Genes: 714962.3.4222_5_4.peg

8. UDP-N-acetylglucosamine 2-epimerase, EC 5.1.3.14
   UDP-N-acetyl-alpha-D-glucosamine(2-) <=> UDP-N-acetyl-D-mannosamine  (cytosol)
   Genes: WP_000866674.1 or WP_000723250.1 or ECOK1_RS21860 or ECOK1_RS17475

9. UDP-N-acetyl-D-mannosamine oxidoreductase, EC 1.1.1.336
   Water + 2 Nicotinamide adenine dinucleotide + UDP-N-acetyl-D-mannosamine => 3 proton + 2 Nicotinamide adenine dinucleotide - reduced + UDP-N-acetyl-D-mannosaminouronate  (cytosol)
   Genes: ECOK1_RS21865 or WP_000006614.1

10. UDP-N-acetyl-D-glucosamine 2-epimerase (Hydrolysis), EC 3.2.1.183, 5.1.3.14, 5.1.3.7
   Water + UDP-N-acetyl-alpha-D-glucosamine(2-) <=> N-acetyl-D-mannosamine + proton + UDP  (cytosol)
   Genes: WP_000866674.1 or WP_000723250.1 or ECOK1_RS17475 or ECOK1_RS21860

11. N-acetylneuraminate synthase, EC 2.5.1.56, 4.1.3.19
   N-acetyl-D-mannosamine + Water + Phosphoenolpyruvate => N-acetylneuraminate + hydrogenphosphate  (cytosol)
   Genes: WP_000066003.1 or ECOK1_RS17485

12. N-Acetylneuraminate lyase, EC 4.1.3.3
   N-acetylneuraminate => N-acetyl-D-mannosamine + Pyruvate  (cytosol)
   Genes: (ECOK1_RS18855 or WP_000224714.1) or (WP_000224714.1 or ECOK1_RS18855)

13. N-Acetyl-D-Mannosamine Kinase, EC 2.7.1.60
   N-acetyl-D-mannosamine + ATP => N-acetyl-D-mannosamine 6-phosphate(2-) + ADP + proton  (cytosol)
   Genes: WP_000209056.1 or ECOK1_RS18840

14. N-acetylmannosamine 6-phosphate epimerase, EC 5.1.3.9
   N-acetyl-D-mannosamine 6-phosphate(2-) <=> N-acetyl-D-glucosamine 6-phosphate(2-)  (cytosol)
   Genes: ECOK1_RS18845

15. N-Acetylglucosamine-6-Phosphate Deacetylase, EC 3.5.1.25
   N-acetyl-D-glucosamine 6-phosphate(2-) + Water => Acetate + D-Glucosamine 6-phosphate  (cytosol)
   Genes: WP_001298321.1 or WP_000271154.1 or ECOK1_RS03500

16. N-Acetyl-D-mannosamine 6-phosphate hydrolase
   N-acetyl-D-mannosamine + hydrogenphosphate <=> N-acetyl-D-mannosamine 6-phosphate(2-) + Water  (cytosol)
   Genes: WP_014639481.1

17. CMP Sialic Acid Synthase, EC 2.7.7.43
   N-acetylneuraminate + CTP => CMP-N-acetyl-beta-neuraminate(2-) + Diphosphate  (cytosol)
   Genes: ECOK1_RS17480

18. UDP-N-Acetylglucosamine 4-Epimerase, EC 5.1.3.7
   UDP-N-acetyl-alpha-D-glucosamine(2-) <=> UDP-N-acetyl-D-galactosamine(2-)  (cytosol)
   Genes: ECOK1_RS03925 or (WP_001265445.1 or ECOK1_RS03925)

19. UDP-N-acetylglucosamine acyltransferase, EC 2.3.1.129
   (R)-3-Hydroxytetradecanoyl-[acyl-carrier protein] + UDP-N-acetyl-alpha-D-glucosamine(2-) <=> acyl carrier protein + UDP-3-O-(3-hydroxytetradecanoyl)-N-acetylglucosamine  (cytosol)
   Genes: ECOK1_RS00960 or WP_000565966.1

20. UDP-N-acetylglucosamine 1-carboxyvinyltransferase (EC 2.5.1.7)
   Phosphoenolpyruvate + UDP-N-acetyl-alpha-D-glucosamine(2-) <=> hydrogenphosphate + UDP-N-acetyl-3-O-(1-carboxyvinyl)-D-glucosamine  (cytosol)
   Genes: WP_000357259.1 or ECOK1_RS18710